AGORA2 Peptoniphilus harei ERR2221371: Pyruvate metabolism
Organism: Peptoniphilus harei ERR2221371
12 reactions and 13 genes.
Reactions are grouped by the subsystem they have in other AGORA2 strains.

1. Acetyl-CoA:carbon-dioxide ligase (ADP-forming) (ACCOACL), EC 6.4.1.2
   Acetyl-CoA + Carboxybiotin-carboxyl-carrier protein => Holocarboxylase (biotin covalent bound to Lys residue of apoC) + Malonyl-CoA  (cytoplasm)
   Genes: (ERR2221371.contigs.RAST.CDS.2077 or ERR2221371.contigs.RAST.CDS.1820) and (ERR2221371.contigs.RAST.CDS.1820 or ERR2221371.contigs.RAST.CDS.2078)

2. acetate kinase (ACKr), EC 2.7.2.1
   Acetate + ATP <=> Acetyl phosphate + ADP  (cytoplasm)
   Genes: ERR2221371.contigs.RAST.CDS.2048

3. phosphotransacetylase (PTAr), EC 2.3.1.8
   Acetyl-CoA + hydrogenphosphate <=> Acetyl phosphate + Coenzyme A  (cytoplasm)
   Genes: ERR2221371.contigs.RAST.CDS.1743

4. alcohol dehydrogenase (butanol) (ALCD4), EC 1.1.1.-
   butanol + Nicotinamide adenine dinucleotide <=> Butanal + proton + Nicotinamide adenine dinucleotide - reduced  (cytoplasm)
   Genes: ERR2221371.contigs.RAST.CDS.125 and unknown gene

5. Lactaldehyde Dehydrogenase (LCADi), EC 1.2.1.22
   Water + (S)-lactaldehyde + Nicotinamide adenine dinucleotide => 2 proton + L-lactate + Nicotinamide adenine dinucleotide - reduced  (cytoplasm)
   Genes: ERR2221371.contigs.RAST.CDS.1831

6. L-Lactate dehydrogenase, irreversible (L_LACD)
   2 Ferricytochrome c + L-lactate => 2 Ferrocytochrome C + 2 proton + Pyruvate  (cytoplasm)
   Genes: ERR2221371.contigs.RAST.CDS.858

7. Pyruvate-flavodoxin oxidoreductase (EC 1.2.7.-) (POR4), EC 1.2.7.1
   Acetyl-CoA + Carbon dioxide + Reduced ferredoxin <=> Coenzyme A + Oxidized ferredoxin + proton + Pyruvate  (cytoplasm)
   Genes: ERR2221371.contigs.RAST.CDS.1119

8. L-Lactate dehydrogenase (ubiquinone) (L_LACD2), EC 1.1.2.3
   L-lactate + Ubiquinone-8 => Pyruvate + Ubiquinol-8  (cytoplasm)
   Genes: ERR2221371.contigs.RAST.CDS.858

9. L-Lactate dehydrogenase (menaquinone) (L_LACD3), EC 1.1.2.3
   L-lactate + Menaquinone 8 => Menaquinol 8 + Pyruvate  (cytoplasm)
   Genes: ERR2221371.contigs.RAST.CDS.858

10. Methylglyoxal Synthase (MGSA), EC 4.2.3.3
   Dihydroxyacetone phosphate => methylglyoxal + hydrogenphosphate  (cytoplasm)
   Genes: ERR2221371.contigs.RAST.CDS.1675

11. Lactoylglutathione Lyase (LGTHL), EC 4.4.1.5
   Reduced glutathione + methylglyoxal => (R)-S-lactoylglutathionate(1-)  (cytoplasm)
   Genes: ERR2221371.contigs.RAST.CDS.2103

12. Hydroxyacylglutathione Hydrolase (GLYOX), EC 3.1.2.6
   Water + (R)-S-lactoylglutathionate(1-) => Reduced glutathione + proton + D-lactate  (cytoplasm)
   Genes: ERR2221371.contigs.RAST.CDS.1330 or ERR2221371.contigs.RAST.CDS.1089

Genes: ERR2221371.contigs.RAST.CDS.2077, ERR2221371.contigs.RAST.CDS.1820, ERR2221371.contigs.RAST.CDS.2078, ERR2221371.contigs.RAST.CDS.2048, ERR2221371.contigs.RAST.CDS.125, ERR2221371.contigs.RAST.CDS.1330, ERR2221371.contigs.RAST.CDS.1089, ERR2221371.contigs.RAST.CDS.1831, ERR2221371.contigs.RAST.CDS.2103, ERR2221371.contigs.RAST.CDS.858, ERR2221371.contigs.RAST.CDS.1675, ERR2221371.contigs.RAST.CDS.1119, ERR2221371.contigs.RAST.CDS.1743